AGORA2 Cutibacterium acnes HL013PA1: Xenobiotics metabolism
Organism: Cutibacterium acnes HL013PA1
37 reactions and 27 genes.

1. alcophosphamide:NAD+ oxidoreductase
   Aldophosphamide + H+ + NADH <=> Alcophosphamide + NAD+  (cytosol)
   Genes: HMPREF9567_RS10810 or WP_002515577.1 or WP_002520084.1 or HMPREF9567_RS03180 or HMPREF9567_RS08405 or HMPREF9567_RS05835

2. 2-carboxybenzaldehyde dehydrogenase
   H2O + NAD+ + o-Formylbenzoic acid <=> 2 H+ + NADH + Phthalate  (cytosol)
   Genes: HMPREF9567_RS09755 or WP_002517116.1

3. 2-Hydroxy-6-oxo-6-(2-carboxyphenyl)-hexa-2,4-dienoate hydrolase
   2-Hydroxy-6-oxo-6-(2-carboxyphenyl)-hexa-2,4-dienoate + H2O <=> H+ + 2-Oxopent-4-enoate + Phthalate  (cytosol)
   Genes: HMPREF9567_RS10205

4. 2-Hydroxy-6-oxo-(2-aminophenyl)-hexa-2,4-dienoate benzoylhydrolase
   2-Hydroxy-6-oxo-(2-aminophenyl)-hexa-2,4-dienoate + H2O <=> anthranilate + H+ + 2-Oxopent-4-enoate  (cytosol)
   Genes: HMPREF9567_RS10205

5. 2-Hydroxy-6-oxo-octa-2,4-dienoate acylhydrolase
   2-Hydroxy-6-oxo-octa-2,4-dienoate + H2O <=> H+ + 2-Oxopent-4-enoate + Propionate  (cytosol)
   Genes: HMPREF9567_RS10205

6. cis-1,2-dihydronaphthalene-1,2-diol:NAD+ 1,2-oxidoreductase
   cis-1,2-Dihydroxy-1,2-dihydro-8-methylnaphthalene + NAD+ <=> 1,2-Dihydroxy-8-methylnaphthalene + H+ + NADH  (cytosol)
   Genes: WP_002524792.1

7. Acetyl-CoA:chloramphenicol O3-acetyltransferase
   Acetyl-CoA + Chloramphenicol <=> Chloramphenicol 3-acetate + CoA  (cytosol)
   Genes: HMPREF9567_RS06555

8. cis-1,2-dihydronaphthalene-1,2-diol:NAD+ 1,2-oxidoreductase
   cis-1,2-Dihydroxy-1,2-dihydro-7-hydroxymethylnaphthalene + NAD+ <=> 1,2-Dihydroxy-7-hydroxymethylnaphthalene + H+ + NADH  (cytosol)
   Genes: WP_002524792.1

9. cis-1,2-dihydronaphthalene-1,2-diol:NAD+ 1,2-oxidoreductase
   cis-1,2-Dihydronaphthalene-1,2-diol + NAD+ <=> Naphthalene-1,2-Diol + H+ + NADH  (cytosol)
   Genes: WP_002524792.1

10. cis-3-Chloro-2-propene-1-ol:NAD+ oxidoreductase
   cis-3-Chloro-2-propene-1-ol + NAD+ <=> cis-3-Chloroallyl aldehyde + H+ + NADH  (cytosol)
   Genes: HMPREF9567_RS05835 or HMPREF9567_RS08405 or HMPREF9567_RS03180 or WP_002515577.1 or WP_002520084.1 or HMPREF9567_RS10810

11. Cyromazine hydrolase
   Cyclopropylmelamine + H2O + H+ <=> N-Cyclopropylammeline + Ammonium  (cytosol)
   Genes: HMPREF9567_RS01110

12. N-Cyclopropylammeline Hydrolase
   N-Cyclopropylammeline + H2O + H+ <=> N-Cyclopropylammelide + Ammonium  (cytosol)
   Genes: HMPREF9567_RS01110

13. N-Cyclopropylammelide Hydrolase
   N-Cyclopropylammelide + H2O + H+ <=> Cyanuric acid + Cyclopropylamine  (cytosol)
   Genes: HMPREF9567_RS01110

14. Dichloromethane chloride-lyase (chloride-hydrolysing)
   Dichloromethane + H2O <=> 2 Hydrochloric Acid + formaldehyde  (cytosol)
   Genes: HMPREF9567_RS09195

15. formaldehyde:NAD+ oxidoreductase (mycothiol-formylating)
   formaldehyde + Mycothiol + NAD+ <=> H+ + NADH + S-Formylmycothiol  (cytosol)
   Genes: WP_002517116.1 or HMPREF9567_RS09755

16. 5-deoxy-5-fluorocytidine aminohydrolase
   5-Deoxy-5-fluorocytidine + H2O + H+ <=> 5-Deoxy-5-fluorouridine + Ammonium  (cytosol)
   Genes: HMPREF9567_RS00760

17. 2,6-dioxo-6-phenylhexanoate:NADP+ delta2-oxidoreductase
   2,6-Dioxo-6-phenylhexanoate + NADP+ <=> 2,6-Dioxo-6-phenylhexa-3-enoate + H+ + NADPH  (cytosol)
   Genes: HMPREF9567_RS06480

18. 5-fluorouridine monophosphate:diphosphate phospho-alpha-D-ribosyl-transferase
   5-Fluorouracil + H+ + 5-Phospho-alpha-D-ribose 1-diphosphate <=> 5-Fluorouridine monophosphate + Diphosphate  (cytosol)
   Genes: WP_002519427.1 or HMPREF9567_RS01220 or WP_002515373.1

19. ATP:guanidinoethyyl-methyl-phosphate phosphotransferase
   ATP + Guanidinoethyl methyl phosphate <=> ADP + H+ + N-Phosphoguanidinoethyl methyl phosphate  (cytosol)
   Genes: HMPREF9567_RS09860

20. 3-(hydroxyamino)phenol hydroxymutase
   3-Hydroxyaminophenol <=> Aminohydroquinone  (cytosol)
   Genes: WP_002524539.1

21. Trichloroethanol:NAD+ Oxidoreductase, EC 1.1.1.1
   Chloral Hydrate + H+ + NADH => Trichloroethanol + H2O + NAD+  (cytosol)
   Genes: HMPREF9567_RS05835 or HMPREF9567_RS08405 or WP_002515577.1 or HMPREF9567_RS10810 or WP_002520084.1 or HMPREF9567_RS03180

22. 4-Hydroxymethylsalicylaldehyde: NAD+ Oxidoreductase
   2-Hydroxy-4-hydroxymethyl-benzaldehyde + H2O + NAD+ <=> 4-Hydroxymethylsalicylate + 2 H+ + NADH  (cytosol)
   Genes: HMPREF9567_RS09755 or WP_002517116.1

23. 1-Hydroxy-2-naphthaldehyde: NAD+ Oxidoreductase
   1-Hydroxy-2-naphthaldehyde + H2O + NAD+ <=> 1-Hydroxy-2-naphthoate + 2 H+ + NADH  (cytosol)
   Genes: WP_002517116.1 or HMPREF9567_RS09755

24. 4-hydroxy-5-phenyltetrahydro-1,3-oxazin-2-one:NAD+ oxidoreductase
   4-Hydroxy-5-phenyltetrahydro-1,3-oxazin-2-one + NAD+ <=> 5-Phenyl-1,3-oxazinane-2,4-dione + H+ + NADH  (cytosol)
   Genes: HMPREF9567_RS03180 or WP_002520084.1 or WP_002515577.1 or HMPREF9567_RS10810 or HMPREF9567_RS05835 or HMPREF9567_RS08405

25. 4-Isopropenyl-2-oxy-cyclohexanecarboxyl-CoA Hydrolase
   4-Isopropenyl-2-ketocyclohexane-1-carboxyl-CoA + H2O <=> 3-Isopropenylpimelyl-CoA + H+  (cytosol)
   Genes: HMPREF9567_RS10205

26. ATP:5-methyldeoxycytidine-5-phosphate phosphotransferase
   ATP + Deoxy-5-methylcytidylate <=> 5-Methyldeoxycytidine diphosphate + ADP  (cytosol)
   Genes: WP_002519292.1

27. 3-Methylsalicylaldehyde: NAD+ Oxidoreductase
   H2O + 2-Hydroxy-3-methylbenzaldehyde + NAD+ <=> 3-Methylsalicylate + 2 H+ + NADH  (cytosol)
   Genes: WP_002517116.1 or HMPREF9567_RS09755

28. 1-Naphthaldehyde: NAD+ Oxidoreductase
   1-Naphthaldehyde + H2O + NAD+ <=> alpha-Naphthoic acid + 2 H+ + NADH  (cytosol)
   Genes: HMPREF9567_RS09755 or WP_002517116.1

29. 2-Naphthaldehyde: NAD+ Oxidoreductase
   2-Naphthaldehyde + H2O + NAD+ <=> beta-Naphthoic acid + 2 H+ + NADH  (cytosol)
   Genes: WP_002517116.1 or HMPREF9567_RS09755

30. 6-oxocyclohex-1-ene-1-carbonyl-CoA hydrolase (decyclizing)
   6-Ketoxycyclohex-1-ene-1-carboxyl-CoA + 2 H2O <=> 3-Hydroxypimelyl-CoA + H+  (cytosol)
   Genes: HMPREF9567_RS10205

31. 6-Oxo-2-hydroxy-7-(4-chlorophenyl)-3,8,8-trichloroocta-2E,4E,7E-trienoate hydrolase
   6-Oxo-2-hydroxy-7-(4-chlorophenyl)-3,8,8-trichloroocta-2E,4E,7E- trienoate + H2O <=> 2-(4-Chlorophenyl)-3,3-dichloropropenoate + H+ + 2-Hydroxy-3-chloropenta-2,4-dienoate  (cytosol)
   Genes: HMPREF9567_RS10205

32. Pentanamide amidohydrolase
   H2O + Pentanamide <=> Valeric Acid + Ammonium  (cytosol)
   Genes: WP_002513006.1 or WP_002524674.1

33. 2-phenyl-1,3-propanediol monocarbamate:NAD+ oxidoreductase
   2-Phenyl-1,3-propanediol monocarbamate + NAD+ <=> 3-Carbamoyl-2-phenylpropionaldehyde + H+ + NADH  (cytosol)
   Genes: HMPREF9567_RS10810 or WP_002515577.1 or WP_002520084.1 or HMPREF9567_RS03180 or HMPREF9567_RS05835 or HMPREF9567_RS08405

34. Styrene-oxide isomerase
   Styrene oxide <=> phenylacetaldehyde  (cytosol)
   Genes: WP_002515075.1

35. trans-3-Chloro-2-propene-1-ol:NAD+ oxidoreductase
   NAD+ + trans-3-Chloro-2-propene-1-ol <=> H+ + NADH + trans-3-Chloroallyl aldehyde  (cytosol)
   Genes: HMPREF9567_RS03180 or HMPREF9567_RS10810 or WP_002515577.1 or WP_002520084.1 or HMPREF9567_RS05835 or HMPREF9567_RS08405

36. 6-thioinosine 5-monophosphate:NAD+ oxidoreductase
   6-Thioinosine 5-monophosphate + H2O + NAD+ <=> 6-Thioxanthine 5-monophosphate + H+ + NADH  (cytosol)
   Genes: WP_002525125.1

37. ATP:viomycin O-phosphotransferase
   ATP + Viomycin <=> ADP + H+ + O-Phosphoviomycin  (cytosol)
   Genes: WP_002515033.1 or WP_002522165.1

Genes: HMPREF9567_RS10810, WP_002515577.1, WP_002520084.1, HMPREF9567_RS03180, HMPREF9567_RS08405, HMPREF9567_RS05835, HMPREF9567_RS09755, WP_002517116.1, WP_002524792.1, HMPREF9567_RS06555, HMPREF9567_RS01110, HMPREF9567_RS09195, HMPREF9567_RS00760, HMPREF9567_RS06480, WP_002519427.1, HMPREF9567_RS01220, WP_002515373.1, HMPREF9567_RS09860, WP_002524539.1, HMPREF9567_RS10205, WP_002519292.1, WP_002513006.1, WP_002524674.1, WP_002515075.1, WP_002525125.1, WP_002515033.1, WP_002522165.1